Citrate cycle (TCA cycle) in Alteromonas macleodii
Subsystem of GEM-MIT1002_Prokka_SEED_model (C-CoMP-STC/GEM-mit1002), a genome-scale metabolic model of Alteromonas macleodii. It holds 12 reactions and 14 genes.
The model file names no subsystems; reactions are grouped by the subsystem or pathway that their identifiers have in BiGG, VMH, KEGG or MetaCyc, so a group may be only a fragment of its pathway.

1. (S)-malate:NAD+ oxidoreductase (rxn00248_c0), EC 1.1.1.299, 1.1.1.37
   NAD + L-Malate ⇌ NADH + Oxaloacetate + H+  (cytosol_0)
   Genes: MIT1002_03492

2. acetyl CoA oxaloacetate C acetyltransferase thioester hydrolysing (rxn00256_c0), EC 2.3.3.1, 2.3.3.16, 2.3.3.3
   H2O + Acetyl-CoA + Oxaloacetate → CoA + H+ + Citrate  (cytosol_0)
   Genes: MIT1002_01943

3. citrate hydro lyase cis aconitate forming (rxn00974_c0), EC 4.2.1.3, 4.2.1.4
   Citrate ⇌ H2O + cis-Aconitate  (cytosol_0)
   Genes: MIT1002_00768 or MIT1002_00380 or MIT1002_00774

4. isocitrate hydro lyase cis aconitate forming (rxn01388_c0), EC 4.2.1.3
   Isocitrate ⇌ H2O + cis-Aconitate  (cytosol_0)
   Genes: MIT1002_00768 or MIT1002_00380 or MIT1002_00774

5. isocitrate hydro lyase cis aconitate forming (rxn15280_c0), EC 4.2.1.3
   D-threo-Isocitric acid ⇌ H2O + cis-Aconitate  (cytosol_0)
   Genes: MIT1002_00774 or MIT1002_00768 or MIT1002_00380

6. Succinate:CoA ligase (ADP-forming) (rxn00285_c0), EC 6.2.1.5
   ATP + CoA + Succinate ⇌ ADP + Phosphate + Succinyl-CoA  (cytosol_0)
   Genes: MIT1002_01951 or MIT1002_01950

7. S malate hydro lyase fumarate forming (rxn00799_c0), EC 4.2.1.2
   L-Malate ⇌ H2O + Fumarate  (cytosol_0)
   Genes: MIT1002_02009 or MIT1002_03167

8. Succinate:ubiquinone oxidoreductase (rxn06109_c0), EC 1.3.5.1
   Succinate + Q ⇌ Fumarate + QH2  (cytosol_0)
   Genes: MIT1002_01947 or MIT1002_01946

9. Isocitrate:NADP+ oxidoreductase (decarboxylating) (rxn01387_c0), EC 1.1.1.42
   NADP + Isocitrate ⇌ NADPH + H+ + Oxalosuccinate  (cytosol_0)
   Genes: MIT1002_00983 or MIT1002_01830

10. oxalosuccinate carboxy lyase 2 oxoglutarate forming (rxn00199_c0), EC 1.1.1.42, 4.1.1.-
   H+ + Oxalosuccinate → CO2 + 2-Oxoglutarate  (cytosol_0)
   Genes: MIT1002_01830 or MIT1002_00983

11. 2-Oxoglutarate:Thiamin diphosphate 2-oxidoreductase(decarboxylating (rxn00441_c0), EC 1.2.4.2
   2-Oxoglutarate + TPP + H+ → CO2 + 3-Carboxy-1-hydroxypropyl-ThPP  (cytosol_0)
   Genes: MIT1002_01948

12. 3-Carboxy-1-hydroxypropyl-ThPP:lipoamde (rxn02376_c0), EC 1.2.4.2
   Lipoamide + 3-Carboxy-1-hydroxypropyl-ThPP ⇌ TPP + S-Succinyldihydrolipoamide  (cytosol_0)
   Genes: MIT1002_01948